One subsystem of Path2Models BMID000000140388, a genome-scale metabolic model of Bacillus amyloliquefaciens XH7: 17 reactions and 14 genes.
The model assigns no subsystems; reactions are grouped by the KEGG pathway of their KEGG reaction, so a group may be only a fragment of its pathway. Arrows are two-way because the pipeline did not curate directions.

- H2O + 1,4-dihydroxy-2-naphthoyl-CoA(4-) <=> H(+) + 4-(2'-carboxyphenyl)-4-oxobutyryl-CoA in the intracellular. 4-(2-carboxyphenyl)-4-oxobutanoyl-CoA dehydratase (cyclizing) (EC 4.1.3.36), encoded by BAXH7_03089.
- diphosphate(3-) + AMP + 4-(2'-carboxyphenyl)-4-oxobutyryl-CoA <=> CoA + 2-succinatobenzoate + ATP in the intracellular. O-Succinylbenzoate:CoA ligase (AMP-forming) (EC 6.2.1.26), encoded by BAXH7_03088.
- 2-succinatobenzoate + H2O <=> (1R,6R)-2-(3-carboxylatopropanoyl)-6-hydroxycyclohexa-2,4-diene-1-carboxylate in the intracellular. (1R,6R)-6-hydroxy-2-succinylcyclohexa-2,4-diene-1-carboxylate hydrolyase (2-succinylbenzoate-forming) (EC 4.2.1.113), encoded by BAXH7_03087.
- (1R,6R)-2-(3-carboxylatopropanoyl)-6-hydroxycyclohexa-2,4-diene-1-carboxylate + pyruvate <=> 2-succinyl-5-enolpyruvyl-6-hydroxy-3-cyclohexene-1-carboxylate in the intracellular. 2-succinyl-6-hydroxy-2,4-cyclohexadiene-1-carboxylate synthase (EC 4.2.99.20), encoded by BAXH7_03090.
- H(+) + 2-oxoglutarate + isochorismate(2-) <=> CO(2) + 2-succinyl-5-enolpyruvyl-6-hydroxy-3-cyclohexene-1-carboxylate in the intracellular. 2-succinyl-5-enolpyruvyl-6-hydroxy-3-cyclohexene-1-carboxylate synthase (EC 2.2.1.9), encoded by BAXH7_03091.
- H(+) + 4-Hydroxy-3-polyprenylbenzoate <=> CO(2) + 2-Polyprenylphenol in the intracellular. 4-hydroxy-3-polyprenylbenzoate carboxy-lyase (EC 4.1.1.-), encoded by BAXH7_00336.
- H(+) + 4-hydroxy-3-octaprenylbenzoate <=> CO(2) + 2-octaprenylphenol in the intracellular. 3-octaprenyl-4-hydroxybenzoate carboxy-lyase (EC 4.1.1.-), encoded by BAXH7_00336.
- 1,4-dihydroxy-2-naphthoate + all-trans-Octaprenyl diphosphate <=> diphosphate(3-) + CO(2) + 2-Demethylmenaquinone in the intracellular. all-trans-polyprenyl diphosphate:1,4-dihydroxy-2-naphthoate polyprenyltransferase (EC 2.5.1.74), encoded by BAXH7_03991.
- H(+) + S-adenosyl-L-homocysteine + Menaquinone <=> S-adenosyl-L-methionine + 2-Demethylmenaquinone in the intracellular. S-adenosyl-L-methione:demethylmenaquinone methyltransferase (EC 2.1.1.163), encoded by BAXH7_01168.
- H(+) + Phylloquinone + S-adenosyl-L-homocysteine <=> S-adenosyl-L-methionine + demethylphylloquinone in the intracellular. R06859 (EC 2.1.1.163), encoded by BAXH7_01168.
- 1,4-dihydroxy-2-naphthoate + Phytyl diphosphate <=> diphosphate(3-) + CO(2) + demethylphylloquinone in the intracellular. R06858 (EC 2.5.1.-), encoded by BAXH7_03991.
- S-adenosyl-L-homocysteine + 2-Polyprenyl-3-methyl-6-methoxy-1,4-benzoquinone <=> S-adenosyl-L-methionine + 2-Polyprenyl-6-methoxy-1,4-benzoquinone in the intracellular. R08774 (EC 2.1.1.201), encoded by BAXH7_01168.
- H(+) + S-adenosyl-L-homocysteine + 2-Octaprenyl-3-methyl-6-methoxy-1,4-benzoquinone <=> S-adenosyl-L-methionine + 6-methoxy-2-octaprenyl-1,4-benzoquinone in the intracellular. methyltransferase (EC 2.1.1.163, 2.1.1.201), encoded by BAXH7_01168.
- chorismate(2-) <=> isochorismate(2-) in the intracellular. chorismate hydroxymutase (EC 5.4.4.2, 5.4.99.6), encoded by BAXH7_03092 or BAXH7_03251.
- H(+) + NADH(2-) + Menaquinone <=> NAD(+) + Menaquinol in the intracellular. NADH:menaquinone oxidoreductase (EC 1.6.5.2), encoded by BAXH7_00802.
- H(+) + NADH(2-) + Phylloquinone <=> phyllohydroquinone + NAD(+) in the intracellular. NADH:phylloquinone oxidoreductase (EC 1.6.5.2), encoded by BAXH7_00802.
- 2-oxoglutarate + L-tyrosine zwitterion <=> 3-(4-hydroxyphenyl)pyruvate + L-glutamate in the intracellular. L-tyrosine:2-oxoglutarate aminotransferase (EC 2.6.1.1, 2.6.1.5, 2.6.1.57, 2.6.1.9), encoded by BAXH7_00931 or BAXH7_01210 or BAXH7_01181.

Genes: BAXH7_03090, BAXH7_03089, BAXH7_03088, BAXH7_03087, BAXH7_03091, BAXH7_00336, BAXH7_03092, BAXH7_03251, BAXH7_01168, BAXH7_03991, BAXH7_00802, BAXH7_00931, BAXH7_01210, BAXH7_01181

Subsystem: Ubiquinone and other terpenoid-quinone biosynthesis